Path2Models BMID000000141791: Steroid biosynthesis
Organism: Burkholderia ambifaria (strain ATCC BAA-244 / AMMD)
3 reactions and 4 genes.
The model assigns no subsystems; reactions are grouped by the KEGG pathway of their KEGG reaction, so a group may be only a fragment of its pathway. Arrows are two-way because the pipeline did not curate directions.

1. farnesyl-diphosphate:farnesyl-diphosphate farnesyltransferase (MNXR59177_i), EC 2.5.1.-, 2.5.1.103, 2.5.1.21, 2.5.1.96
   2 Farnesyl diphosphate <-> diphosphate(3-) + presqualene diphosphate  (intracellular)
   Genes: Bamb_3686 or MetaCyc_GH48_3757_MONOMER or MetaCyc_GH48_5030_MONOMER or MetaCyc_GH48_1970_MONOMER

2. presqualene-diphosphate diphosphate-lyase (reducing, squalene-forming) (MNXR8602_i), EC 1.3.1.-, 1.3.1.96, 2.5.1.21
   H(+) + presqualene diphosphate + NADPH <-> diphosphate(3-) + squalene + NADP(+)  (intracellular)
   Genes: Bamb_3686 or MetaCyc_GH48_3757_MONOMER or MetaCyc_GH48_5030_MONOMER or MetaCyc_GH48_1970_MONOMER

3. squalene,NADPH:oxygen oxidoreductase (2,3-epoxidizing) (MNXR4898_i), EC 1.14.13.132, 1.14.99.7
   H(+) + squalene + dioxygen + NADPH <-> (S)-2,3-epoxysqualene + H2O + NADP(+)  (intracellular)